Cardiolipin Biosynthesis CL(a-13:0/i-20:0/i-18:0/a-25:0)[rac] (PW498870)

Organism: Homo sapiens
Category: Metabolic

Summary:
Cardiolipin (CL) is an important component of the inner mitochondrial membrane where it constitutes about 20% of the total lipid composition. It is essential for the optimal function of numerous enzymes that are involved in mitochondrial energy metabolism (Wikipedia). Cardiolipin biosynthesis occurs mainly in the mitochondria, but there also exists an alternative synthesis route for CDP-diacylglycerol that takes place in the endoplasmic reticulum. This second route may supplement this pathway. All membrane-localized enzymes are coloured dark green in the image. First, dihydroxyacetone phosphate (or glycerone phosphate) from glycolysis is used by the cytosolic enzyme glycerol-3-phosphate dehydrogenase [NAD(+)] to synthesize sn-glycerol 3-phosphate. Second, the mitochondrial outer membrane enzyme glycerol-3-phosphate acyltransferase esterifies an acyl-group to the sn-1 position of sn-glycerol 3-phosphate to form 1-acyl-sn-glycerol 3-phosphate (lysophosphatidic acid or LPA). Third, the enzyme 1-acyl-sn-glycerol-3-phosphate acyltransferase converts LPA into phosphatidic acid (PA or 1,2-diacyl-sn-glycerol 3-phosphate) by esterifying an acyl-group to the sn-2 position of the glycerol backbone. PA is then transferred to the inner mitochondrial membrane to continue cardiolipin synthesis. Fourth, magnesium-dependent phosphatidate cytidylyltransferase catalyzes the conversion of PA into CDP-diacylglycerol. Fifth, CDP-diacylglycerol--glycerol-3-phosphate 3-phosphatidyltransferase synthesizes phosphatidylglycerophosphate (PGP). Sixth, phosphatidylglycerophosphatase and protein-tyrosine phosphatase dephosphorylates PGP to form phosphatidylglycerol (PG). Last, cardiolipin synthase catalyzes the synthesis of cardiolipin by transferring a phosphatidyl group from a second CDP-diacylglycerol to PG. It requires a divalent metal cation cofactor.

Reactions among these elements:
1. Dihydroxyacetone phosphate + NADH => Glycerol 3-phosphate + NAD; catalyst: Glycerol-3-phosphate dehydrogenase [NAD(+)], cytoplasmic (GPD1)
2. Anteisotridecanoyl-CoA + Glycerol 3-phosphate => Coenzyme A + LysoPA(a-13:0/0:0); catalyst: Glycerol-3-phosphate acyltransferase (GPAM)
3. LysoPA(a-13:0/0:0) + Isoeicosanoyl-CoA => PA(a-13:0/i-20:0) + Coenzyme A; catalyst: 1-Acyl-sn-glycerol-3-phosphate acyltransferase epsilon (AGPAT5)
4. Cytidine triphosphate + PA(a-13:0/i-20:0) => Pyrophosphate + CDP-DG(a-13:0/i-20:0); catalyst: Phosphatidate cytidylyltransferase 2 (CDS2)
5. CDP-DG(a-13:0/i-20:0) + Glycerol 3-phosphate => PGP(a-13:0/i-20:0) + Cytidine monophosphate; catalyst: CDP-diacylglycerol--glycerol-3-phosphate 3-phosphatidyltransferase, mitochondrial (PGS1)

Proteins:
Glycerol-3-phosphate dehydrogenase [NAD(+)], cytoplasmic (GPD1, P21695); 1-Acyl-sn-glycerol-3-phosphate acyltransferase epsilon (AGPAT5, Q9NUQ2); Phosphatidate cytidylyltransferase 2 (CDS2, O95674); CDP-diacylglycerol--glycerol-3-phosphate 3-phosphatidyltransferase, mitochondrial (PGS1, Q32NB8); Phosphatidylglycerophosphatase and protein-tyrosine phosphatase 1 (PTPMT1, Q8WUK0); Cardiolipin synthase (CRLS1, Q9UJA2); Glycerol-3-phosphate acyltransferase

Genes in the diagram:
GPAM

Metabolites:
Anteisotridecanoyl-CoA; CDP-DG(a-13:0/i-20:0); CDP-DG(i-18:0/a-25:0); Coenzyme A; Cytidine monophosphate; Cytidine triphosphate; Dihydroxyacetone phosphate; Glycerol 3-phosphate; Hydrogen Ion; Isoeicosanoyl-CoA; LysoPA(a-13:0/0:0); NAD; NADH; PA(a-13:0/i-20:0); PG(16:0/16:0); PGP(a-13:0/i-20:0); Phosphate; Pyrophosphate; Water

References:
PMID 16678169, PMID 21173190, PMID 22409430, PMID 16460752